A KEGG organism pathway
Organism: Pseudomonas fitomaticsae (Prokaryotes > Bacteria > other Gammaproteobacteria > Pseudomonas) (part 4 of 10)
Genes are placed on KEGG's reference pathway by orthology. The organism may not use every step.

## Reaction sequence 32
(2) UDP-glucuronate <=> UDP-L-Ara4O. UDP-glucuronate + NAD+ <=> UDP-L-Ara4O + CO2 + NADH + H+ (R07658, EC 1.1.1.305). Catalysed by UDP-4-amino-4-deoxy-L-arabinose formyltransferase / UDP-glucuronic acid dehydrogenase (UDP-4-keto-hexauronic acid decarboxylating): arnA (KJY40_15500).
(3) UDP-L-Ara4O <=> UDP-L-Ara4N. UDP-L-Ara4O + L-Glutamate <=> UDP-L-Ara4N + 2-Oxoglutarate (R07659, EC 2.6.1.87). Catalysed by UDP-4-amino-4-deoxy-L-arabinose-oxoglutarate aminotransferase: arnB (KJY40_15490).
(4) UDP-L-Ara4N <=> UDP-L-Ara4FN. 10-Formyltetrahydrofolate + UDP-L-Ara4N <=> Tetrahydrofolate + UDP-L-Ara4FN (R07660, EC 2.1.2.13). Catalysed by UDP-4-amino-4-deoxy-L-arabinose formyltransferase / UDP-glucuronic acid dehydrogenase (UDP-4-keto-hexauronic acid decarboxylating): arnA.
(5) UDP-L-Ara4FN <=> Undecaprenyl phosphate alpha-L-Ara4FN. UDP-L-Ara4FN + di-trans,poly-cis-Undecaprenyl phosphate <=> Undecaprenyl phosphate alpha-L-Ara4FN + UDP (R07661, EC 2.4.2.53). Catalysed by undecaprenyl-phosphate 4-deoxy-4-formamido-L-arabinose transferase: arnC (KJY40_15495).
(6) Undecaprenyl phosphate alpha-L-Ara4FN <=> Undecaprenyl phosphate alpha-L-Ara4N. Undecaprenyl phosphate alpha-L-Ara4FN + H2O <=> Undecaprenyl phosphate alpha-L-Ara4N + Formate (R07662, EC 3.5.1.-). Catalysed by undecaprenyl phosphate-alpha-L-ara4FN deformylase: KJY40_15505.

## Reaction sequence 33
(1) UDP <=> dUDP. Reaction R02018 (KJY40_22845, KJY40_23085), as in step 7 of reaction sequence 19.
(2) dUDP <=> dUTP. Reaction R02331 (ndk), as in step 8 of reaction sequence 19.
(3) dUTP <=> dUMP. dUTP + H2O <=> dUMP + Diphosphate (R02100, EC 3.6.1.23). Catalysed by dUTP diphosphatase: dut (KJY40_00115).
(4) dUMP <=> dTMP. dUMP + 5,10-Methylenetetrahydrofolate <=> Dihydrofolate + dTMP (R02101, EC 2.1.1.45). Catalysed by thymidylate synthase: KJY40_28810.
(5) dTMP <=> dTDP. ATP + dTMP <=> ADP + dTDP (R02094, EC 2.7.4.9). Catalysed by dTMP kinase: tmk (KJY40_21680).
(6) dTDP <=> dTTP. ATP + dTDP <=> ADP + dTTP (R02093, EC 2.7.4.6). Catalysed by nucleoside-diphosphate kinase: ndk.

## Reaction sequence 34 (genes listed for only part of it)
(1) AMP <=> IMP. Reaction R00181. No gene is listed for this step.
(2) IMP <=> Inosine. IMP + H2O <=> Inosine + Orthophosphate (R01126, EC 3.1.3.5, 3.1.3.-). Catalysed by 5'-nucleotidase: KJY40_20735; 5'/3'-nucleotidase: surE (KJY40_06825); GMP/IMP 5'-nucleotidase: yrfG (KJY40_02390).
(3) From the substrate of step 1: AMP <=> Adenosine. AMP + H2O <=> Adenosine + Orthophosphate (R00183, EC 3.1.3.5). Catalysed by 5'-nucleotidase: KJY40_20735; 5'/3'-nucleotidase: surE.
(4) Adenosine <=> Inosine. Adenosine + H2O <=> Inosine + Ammonia (R01560, EC 3.5.4.4). Catalysed by purine-nucleoside/S-methyl-5'-thioadenosine phosphorylase / adenosine deaminase: pgeF.
(5) Inosine <=> Hypoxanthine. Inosine + Orthophosphate <=> Hypoxanthine + alpha-D-Ribose 1-phosphate (R01863, EC 2.4.2.1). Catalysed by purine-nucleoside/S-methyl-5'-thioadenosine phosphorylase / adenosine deaminase: pgeF; purine/pyrimidine-nucleoside phosphorylase: KJY40_20420.
(6) Hypoxanthine <=> Xanthine. Hypoxanthine + NAD+ + H2O <=> Xanthine + NADH + H+ (R01768, EC 1.17.1.4). Catalysed by xanthine dehydrogenase YagR molybdenum-binding subunit: KJY40_12375; xanthine dehydrogenase YagS FAD-binding subunit: KJY40_12380; xanthine dehydrogenase small subunit: xdhA (KJY40_10345); xanthine dehydrogenase large subunit: xdhB (KJY40_10340); xanthine dehydrogenase YagT iron-sulfur-binding subunit: paoA (KJY40_12385).
(7) Xanthine <=> Urate. Xanthine + NAD+ + H2O <=> Urate + NADH + H+ (R02103, EC 1.17.1.4). Catalysed by xanthine dehydrogenase YagR molybdenum-binding subunit: KJY40_12375; xanthine dehydrogenase YagS FAD-binding subunit: KJY40_12380; xanthine dehydrogenase small subunit: xdhA; xanthine dehydrogenase large subunit: xdhB; xanthine dehydrogenase YagT iron-sulfur-binding subunit: paoA.

## Reaction sequence 35
(1) IMP <=> Xanthosine 5'-phosphate. IMP + NAD+ + H2O <=> Xanthosine 5'-phosphate + NADH + H+ (R01130, EC 1.1.1.205). Catalysed by IMP dehydrogenase: guaB (KJY40_24590).
(2) Xanthosine 5'-phosphate <=> GMP. ATP + Xanthosine 5'-phosphate + Ammonia <=> AMP + Diphosphate + GMP (R01230, EC 6.3.5.2). Catalysed by GMP synthase (glutamine-hydrolysing): guaA (KJY40_24585). Alternatively: ATP + Xanthosine 5'-phosphate + L-Glutamine + H2O <=> AMP + Diphosphate + GMP + L-Glutamate (R01231, EC 6.3.5.2). Catalysed by GMP synthase (glutamine-hydrolysing): guaA.
(3) GMP <=> GDP. ATP + GMP <=> ADP + GDP (R00332, EC 2.7.4.8). Catalysed by guanylate kinase: gmk (KJY40_00155).
(4) GDP <=> GTP. ATP + GDP <=> ADP + GTP (R00330, EC 2.7.4.6). Catalysed by nucleoside-diphosphate kinase: ndk.

## Reaction sequence 36
(1) UMP <=> UDP. ATP + UMP <=> ADP + UDP (R00158, EC 2.7.4.22). Catalysed by uridylate kinase: pyrH (KJY40_06695).
(2) UDP <=> UTP. ATP + UDP <=> ADP + UTP (R00156, EC 2.7.4.6). Catalysed by nucleoside-diphosphate kinase: ndk.
(3) UTP <=> CTP. ATP + UTP + Ammonia <=> ADP + Orthophosphate + CTP (R00571, EC 6.3.4.2). Catalysed by CTP synthase: KJY40_06775. Alternatively: ATP + UTP + L-Glutamine + H2O <=> ADP + Orthophosphate + CTP + L-Glutamate (R00573, EC 6.3.4.2). Catalysed by CTP synthase: KJY40_06775.
(4) CTP <=> CDP. ATP + CDP <=> ADP + CTP (R00570, EC 2.7.4.6). Catalysed by nucleoside-diphosphate kinase: ndk.

## Reaction sequence 37
(1) L-Tyrosine <=> 3-(4-Hydroxyphenyl)pyruvate. L-Tyrosine + 2-Oxoglutarate <=> 3-(4-Hydroxyphenyl)pyruvate + L-Glutamate (R00734, EC 2.6.1.1, 2.6.1.57, 2.6.1.9). Catalysed by aspartate aminotransferase: KJY40_08840; histidinol-phosphate aminotransferase: KJY40_05510, KJY40_21030; aromatic-amino-acid transaminase: KJY40_10750.
(2) 3-(4-Hydroxyphenyl)pyruvate <=> Homogentisate. 3-(4-Hydroxyphenyl)pyruvate + Oxygen <=> Homogentisate + CO2 (R02521, EC 1.13.11.27). Catalysed by 4-hydroxyphenylpyruvate dioxygenase: hppD (KJY40_15850).
(3) Homogentisate <=> 4-Maleylacetoacetate. Homogentisate + Oxygen <=> 4-Maleylacetoacetate (R02519, EC 1.13.11.5). Catalysed by homogentisate 1,2-dioxygenase: hmgA (KJY40_05690).
(4) 4-Maleylacetoacetate <=> 4-Fumarylacetoacetate (R03181, EC 5.2.1.2). Catalysed by maleylacetoacetate isomerase: maiA (KJY40_05700).
(5) 4-Fumarylacetoacetate <=> Acetoacetate + Fumarate. Acetoacetate + Fumarate <=> 4-Fumarylacetoacetate + H2O (R01364, EC 3.7.1.2). Catalysed by fumarylacetoacetase: fahA (KJY40_05695).

## Reaction sequence 38
(1) L-Histidine <=> Urocanate. L-Histidine <=> Urocanate + Ammonia (R01168, EC 4.3.1.3). Catalysed by histidine ammonia-lyase: hutH (KJY40_02795), hutH (KJY40_02800), KJY40_03160.
(2) Urocanate <=> 4-Imidazolone-5-propanoate. 4-Imidazolone-5-propanoate <=> Urocanate + H2O (R02914, EC 4.2.1.49). Catalysed by urocanate hydratase: hutU (KJY40_02770).
(3) 4-Imidazolone-5-propanoate <=> N-Formimino-L-glutamate. 4-Imidazolone-5-propanoate + H2O <=> N-Formimino-L-glutamate (R02288, EC 3.5.2.7). Catalysed by imidazolonepropionase: hutI (KJY40_02805).
(4) N-Formimino-L-glutamate <=> N-Formyl-L-glutamate. N-Formimino-L-glutamate + H2O <=> N-Formyl-L-glutamate + Ammonia (R02286, EC 3.5.3.13). Catalysed by formimidoylglutamate deiminase: KJY40_02755.
(5) N-Formyl-L-glutamate <=> L-Glutamate. N-Formyl-L-glutamate + H2O <=> Formate + L-Glutamate (R00525, EC 3.5.1.68). Catalysed by N-formylglutamate deformylase: hutG (KJY40_02810).

## Reaction sequence 39
(1) L-Aspartate <=> Iminoaspartate. L-Aspartate + Oxygen <=> Iminoaspartate + Hydrogen peroxide (R00481, EC 1.4.3.16). Catalysed by L-aspartate oxidase: nadB (KJY40_07970).
(2) Iminoaspartate <=> Quinolinate. Quinolinate + 2 H2O + Orthophosphate <=> Iminoaspartate + Glycerone phosphate (R04292, EC 2.5.1.72). Catalysed by quinolinate synthase: nadA (KJY40_23590).
(3) Quinolinate <=> Nicotinate D-ribonucleotide. Nicotinate D-ribonucleotide + Diphosphate + CO2 <=> Quinolinate + 5-Phospho-alpha-D-ribose 1-diphosphate (R03348, EC 2.4.2.19). Catalysed by nicotinate-nucleotide pyrophosphorylase (carboxylating): KJY40_05065.
(4) Nicotinate D-ribonucleotide <=> Deamino-NAD+. ATP + Nicotinate D-ribonucleotide <=> Diphosphate + Deamino-NAD+ (R03005, EC 2.7.7.18). Catalysed by nicotinate-nucleotide adenylyltransferase: nadD (KJY40_26615).
(5) Deamino-NAD+ <=> NAD+. ATP + Deamino-NAD+ + Ammonia <=> AMP + Diphosphate + NAD+ (R00189, EC 6.3.1.5). Catalysed by NAD+ synthase: nadE (KJY40_03805).

## Reaction sequence 40
(1) Pantothenate <=> D-4'-Phosphopantothenate. ATP + Pantothenate <=> ADP + D-4'-Phosphopantothenate (R03018, EC 2.7.1.33). Catalysed by type III pantothenate kinase: KJY40_27305.
(2) D-4'-Phosphopantothenate <=> (R)-4'-Phosphopantothenoyl-L-cysteine. CTP + D-4'-Phosphopantothenate + L-Cysteine <=> CMP + Diphosphate + (R)-4'-Phosphopantothenoyl-L-cysteine (R04231, EC 6.3.2.5). Catalysed by phosphopantothenoylcysteine decarboxylase / phosphopantothenate---cysteine ligase: coaBC (KJY40_00110).
(3) (R)-4'-Phosphopantothenoyl-L-cysteine <=> Pantetheine 4'-phosphate. (R)-4'-Phosphopantothenoyl-L-cysteine <=> Pantetheine 4'-phosphate + CO2 (R03269, EC 4.1.1.36). Catalysed by phosphopantothenoylcysteine decarboxylase / phosphopantothenate---cysteine ligase: coaBC.
(4) Pantetheine 4'-phosphate <=> Dephospho-CoA. ATP + Pantetheine 4'-phosphate <=> Diphosphate + Dephospho-CoA (R03035, EC 2.7.7.3). Catalysed by pantetheine-phosphate adenylyltransferase: coaD (KJY40_28685).
(5) Dephospho-CoA <=> CoA. ATP + Dephospho-CoA <=> ADP + CoA (R00130, EC 2.7.1.24). Catalysed by dephospho-CoA kinase: coaE (KJY40_25840).

## Reaction sequence 41
(1) Pimeloyl-[acyl-carrier protein] <=> 8-Amino-7-oxononanoate. Pimeloyl-[acyl-carrier protein] + L-Alanine <=> 8-Amino-7-oxononanoate + Acyl-carrier protein + CO2 (R10124, EC 2.3.1.47). Catalysed by 8-amino-7-oxononanoate synthase: bioF (KJY40_27765).
(2) New starting compound: Pimeloyl-CoA <=> 8-Amino-7-oxononanoate. Pimeloyl-CoA + L-Alanine <=> 8-Amino-7-oxononanoate + CoA + CO2 (R03210, EC 2.3.1.47). Catalysed by 8-amino-7-oxononanoate synthase: bioF.
(3) 8-Amino-7-oxononanoate <=> 7,8-Diaminononanoate. S-Adenosyl-L-methionine + 8-Amino-7-oxononanoate <=> S-Adenosyl-4-methylthio-2-oxobutanoate + 7,8-Diaminononanoate (R03231, EC 2.6.1.62). Catalysed by adenosylmethionine---8-amino-7-oxononanoate aminotransferase: KJY40_28375.
(4) 7,8-Diaminononanoate <=> Dethiobiotin. ATP + 7,8-Diaminononanoate + CO2 <=> ADP + Orthophosphate + Dethiobiotin (R03182, EC 6.3.3.3). Catalysed by dethiobiotin synthetase: bioD (KJY40_27750).
(5) Dethiobiotin <=> Biotin. Dethiobiotin + Sulfur donor + 2 S-Adenosyl-L-methionine + 2 e- + 2 H+ <=> Biotin + 2 L-Methionine + 2 5'-Deoxyadenosine (R01078, EC 2.8.1.6). Catalysed by biotin synthase: bioB (KJY40_27770).

## Reaction sequence 42
(1) D-Galactonate <=> 2-Dehydro-3-deoxy-D-galactonate. D-Galactonate <=> 2-Dehydro-3-deoxy-D-galactonate + H2O (R03033, EC 4.2.1.6). Catalysed by galactonate dehydratase: KJY40_17170, dgoD (KJY40_21560).
(2) 2-Dehydro-3-deoxy-D-galactonate <=> 2-Dehydro-3-deoxy-6-phospho-D-galactonate. ATP + 2-Dehydro-3-deoxy-D-galactonate <=> ADP + 2-Dehydro-3-deoxy-6-phospho-D-galactonate (R03387, EC 2.7.1.58). Catalysed by 2-dehydro-3-deoxygalactonokinase: KJY40_21570.
(3) 2-Dehydro-3-deoxy-6-phospho-D-galactonate <=> D-Glyceraldehyde 3-phosphate. 2-Dehydro-3-deoxy-6-phospho-D-galactonate <=> Pyruvate + D-Glyceraldehyde 3-phosphate (R01064, EC 4.1.2.21). Catalysed by 2-dehydro-3-deoxyphosphogalactonate aldolase: KJY40_21565.
(4) D-Glyceraldehyde 3-phosphate <=> 3-Phospho-D-glyceroyl phosphate. Reaction R01061 (KJY40_19910, gap), as in step 5 of reaction sequence 20.
(5) 3-Phospho-D-glyceroyl phosphate <=> 3-Phospho-D-glycerate. Reaction R01512 (KJY40_28265), as in step 4 of reaction sequence 20.

## Reaction sequence 43
(1) L-Arginine <=> N2-Succinyl-L-arginine. Succinyl-CoA + L-Arginine <=> CoA + N2-Succinyl-L-arginine (R00832, EC 2.3.1.109). Catalysed by arginine N-succinyltransferase: astA (KJY40_12090), KJY40_12095, astA (KJY40_23025), aruF (KJY40_23030).
(2) N2-Succinyl-L-arginine <=> N2-Succinyl-L-ornithine. N2-Succinyl-L-arginine + 2 H2O <=> N2-Succinyl-L-ornithine + CO2 + 2 Ammonia (R04189, EC 3.5.3.23). Catalysed by succinylarginine dihydrolase: astB (KJY40_23015).
(3) N2-Succinyl-L-ornithine <=> N-Succinyl-L-glutamate 5-semialdehyde. N2-Succinyl-L-ornithine + 2-Oxoglutarate <=> N-Succinyl-L-glutamate 5-semialdehyde + L-Glutamate (R04217, EC 2.6.1.81). Catalysed by succinylornithine aminotransferase: KJY40_23035.
(4) N-Succinyl-L-glutamate 5-semialdehyde <=> N-Succinyl-L-glutamate. N-Succinyl-L-glutamate 5-semialdehyde + NAD+ + H2O <=> N-Succinyl-L-glutamate + NADH + H+ (R05049, EC 1.2.1.71). Catalysed by succinylglutamic semialdehyde dehydrogenase: astD (KJY40_23020).
(5) N-Succinyl-L-glutamate <=> L-Glutamate. N-Succinyl-L-glutamate + H2O <=> L-Glutamate + Succinate (R00411, EC 3.5.1.96). Catalysed by succinylglutamate desuccinylase: astE (KJY40_23005).

## Reaction sequence 44
(1) GTP <=> (8S)-3',8-Cyclo-7,8-dihydroguanosine 5'-triphosphate. GTP + S-Adenosyl-L-methionine + Reduced acceptor <=> (8S)-3',8-Cyclo-7,8-dihydroguanosine 5'-triphosphate + 5'-Deoxyadenosine + L-Methionine + Acceptor (R09394, EC 4.1.99.22). Catalysed by GTP 3',8-cyclase: moaA (KJY40_17730), KJY40_21655.
(2) (8S)-3',8-Cyclo-7,8-dihydroguanosine 5'-triphosphate <=> Precursor Z. (8S)-3',8-Cyclo-7,8-dihydroguanosine 5'-triphosphate + H2O <=> Precursor Z + Diphosphate (R11372, EC 4.6.1.17). Catalysed by cyclic pyranopterin monophosphate synthase: moaC (KJY40_05955), moaC (KJY40_12550).
(3) Precursor Z <=> Molybdopterin. Precursor Z + 2 Thiocarboxy-[sulfur-carrier protein] <=> Molybdopterin + 2 Sulfur-carrier protein (R09395, EC 2.8.1.12). Catalysed by molybdopterin synthase catalytic subunit: moaE (KJY40_05965), moaE (KJY40_12540).
(4) Molybdopterin <=> Adenylated molybdopterin. ATP + Molybdopterin <=> Diphosphate + Adenylated molybdopterin (R09726, EC 2.7.7.75). Catalysed by molybdopterin adenylyltransferase: moaB (KJY40_12565), moaB (KJY40_20465).
(5) Adenylated molybdopterin <=> Molybdoenzyme molybdenum cofactor. Adenylated molybdopterin + Molybdate <=> Molybdoenzyme molybdenum cofactor + AMP + H2O (R09735, EC 2.10.1.1). Catalysed by molybdopterin molybdotransferase: KJY40_12570, KJY40_20460.

## Reaction sequence 45
(1) IMP <=> N6-(1,2-Dicarboxyethyl)-AMP. GTP + IMP + L-Aspartate <=> GDP + Orthophosphate + N6-(1,2-Dicarboxyethyl)-AMP (R01135, EC 6.3.4.4). Catalysed by adenylosuccinate synthase: KJY40_03705.
(2) N6-(1,2-Dicarboxyethyl)-AMP <=> AMP. N6-(1,2-Dicarboxyethyl)-AMP <=> Fumarate + AMP (R01083, EC 4.3.2.2). Catalysed by adenylosuccinate lyase: purB.
(3) AMP <=> ADP. ATP + AMP <=> 2 ADP (R00127, EC 2.7.4.3). Catalysed by adenylate kinase: adk (KJY40_06530).
(4) ADP <=> ATP. ATP + NDP <=> ADP + Nucleoside triphosphate (R00331, EC 2.7.4.6). Catalysed by nucleoside-diphosphate kinase: ndk.

## Reaction sequence 46
(1) L-Arginine <=> Agmatine. L-Arginine <=> Agmatine + CO2 (R00566, EC 4.1.1.19). Catalysed by arginine decarboxylase: KJY40_12775; arginine decarboxylase: speA (KJY40_04230).
(2) Agmatine <=> Putrescine. Agmatine + H2O <=> Putrescine + Urea (R01157, EC 3.5.3.11). Catalysed by agmatinase: speB (KJY40_14675).
(3) New starting compound: S-Adenosyl-L-methionine <=> S-Adenosylmethioninamine. Reaction R00178 (speD), as in step 2 of reaction sequence 14.
(4) S-Adenosylmethioninamine + Putrescine <=> Spermidine. Reaction R01920 (speE), as in step 3 of reaction sequence 14.

## Reaction sequence 47
(1) D-Ribulose 5-phosphate <=> D-Arabinose 5-phosphate. D-Arabinose 5-phosphate <=> D-Ribulose 5-phosphate (R01530, EC 5.3.1.13). Catalysed by arabinose-5-phosphate isomerase: KJY40_05460.
(2) D-Arabinose 5-phosphate <=> 3-Deoxy-D-manno-octulosonate 8-phosphate. 3-Deoxy-D-manno-octulosonate 8-phosphate + Orthophosphate <=> Phosphoenolpyruvate + D-Arabinose 5-phosphate + H2O (R03254, EC 2.5.1.55). Catalysed by 2-dehydro-3-deoxyphosphooctonate aldolase (KDO 8-P synthase): kdsA (KJY40_06780).
(3) 3-Deoxy-D-manno-octulosonate 8-phosphate <=> 3-Deoxy-D-manno-octulosonate. 3-Deoxy-D-manno-octulosonate 8-phosphate + H2O <=> 3-Deoxy-D-manno-octulosonate + Orthophosphate (R03350, EC 3.1.3.45). Catalysed by 3-deoxy-D-manno-octulosonate 8-phosphate phosphatase (KDO 8-P phosphatase): KJY40_05455.
(4) 3-Deoxy-D-manno-octulosonate <=> CMP-3-deoxy-D-manno-octulosonate. CTP + 3-Deoxy-D-manno-octulosonate <=> Diphosphate + CMP-3-deoxy-D-manno-octulosonate (R03351, EC 2.7.7.38). Catalysed by 3-deoxy-manno-octulosonate cytidylyltransferase (CMP-KDO synthetase): kdsB (KJY40_21785).

## Reaction sequence 48
(1) beta-D-Glucose 6-phosphate <=> D-Glucono-1,5-lactone 6-phosphate. Reaction R02736 (KJY40_14730, zwf), as in step 1 of reaction sequence 6.
(2) D-Glucono-1,5-lactone 6-phosphate <=> 6-Phospho-D-gluconate. Reaction R02035 (pgl, KJY40_16845, KJY40_22185), as in step 2 of reaction sequence 6.
(3) 6-Phospho-D-gluconate <=> 2-Dehydro-3-deoxy-6-phospho-D-gluconate. 6-Phospho-D-gluconate <=> 2-Dehydro-3-deoxy-6-phospho-D-gluconate + H2O (R02036, EC 4.2.1.12). Catalysed by phosphogluconate dehydratase: edd (KJY40_23475).
(4) 2-Dehydro-3-deoxy-6-phospho-D-gluconate <=> D-Glyceraldehyde 3-phosphate + Pyruvate (R05605, EC 4.1.2.14). Catalysed by 2-dehydro-3-deoxyphosphogluconate aldolase / (4S)-4-hydroxy-2-oxoglutarate aldolase: KJY40_23405.

## Reaction sequence 49
(1) Sulfate <=> Adenylyl sulfate. ATP + Sulfate <=> Diphosphate + Adenylyl sulfate (R00529, EC 2.7.7.4). Catalysed by bifunctional enzyme CysN/CysC: cysN (KJY40_05540); sulfate adenylyltransferase subunit 2: cysD (KJY40_05535).
(2) Adenylyl sulfate <=> 3'-Phosphoadenylyl sulfate. ATP + Adenylyl sulfate <=> ADP + 3'-Phosphoadenylyl sulfate (R00509, EC 2.7.1.25). Catalysed by adenylylsulfate kinase: cysC (KJY40_01800), cysC (KJY40_03420); bifunctional enzyme CysN/CysC: cysN.
(3) 3'-Phosphoadenylyl sulfate <=> Sulfite. Thioredoxin + 3'-Phosphoadenylyl sulfate <=> Thioredoxin disulfide + Sulfite + Adenosine 3',5'-bisphosphate (R02021, EC 1.8.4.8). Catalysed by phosphoadenosine phosphosulfate reductase: KJY40_10145.
(4) Sulfite <=> Hydrogen sulfide. Hydrogen sulfide + 3 NADP+ + 3 H2O <=> Sulfite + 3 NADPH + 3 H+ (R00858, EC 1.8.1.2). Catalysed by sulfite reductase (NADPH) flavoprotein alpha-component: KJY40_05125; sulfite reductase (NADPH) hemoprotein beta-component: KJY40_14285, KJY40_16290.

## Reaction sequence 50
(1) Glycine + Lipoylprotein <=> [Protein]-S8-aminomethyldihydrolipoyllysine + CO2 (R03425, EC 1.4.4.2). Catalysed by glycine cleavage system P protein (glycine dehydrogenase): gcvP (KJY40_23565), KJY40_29065.
(2) [Protein]-S8-aminomethyldihydrolipoyllysine + Tetrahydrofolate <=> Dihydrolipoylprotein + 5,10-Methylenetetrahydrofolate + Ammonia (R04125, EC 2.1.2.10). Catalysed by glycine cleavage system T protein (aminomethyltransferase): gcvT (KJY40_23575), gcvT (KJY40_29075).
(3) Dihydrolipoylprotein <=> Lipoylprotein. Dihydrolipoylprotein + NAD+ <=> Lipoylprotein + NADH + H+ (R03815, EC 1.8.1.4). Catalysed by dihydrolipoyl dehydrogenase: lpdA.
(4) From the substrate of step 2: Glycine + Tetrahydrofolate <=> Ammonia + 5,10-Methylenetetrahydrofolate. Glycine + Tetrahydrofolate + NAD+ <=> 5,10-Methylenetetrahydrofolate + Ammonia + CO2 + NADH + H+ (R01221, EC 1.4.1.27). Catalysed by glycine cleavage system P protein (glycine dehydrogenase): gcvP, KJY40_29065; dihydrolipoyl dehydrogenase: lpdA; glycine cleavage system T protein (aminomethyltransferase): gcvT; glycine cleavage system H protein: gcvH (KJY40_23560), gcvH (KJY40_29070).

## Reaction sequence 51
(1) Catechol <=> cis,cis-Muconate. Catechol + Oxygen <=> cis,cis-Muconate (R00817, EC 1.13.11.1). Catalysed by catechol 1,2-dioxygenase: catA (KJY40_13390).
(2) cis,cis-Muconate <=> (S)-5-Oxo-2,5-dihydrofuran-2-acetate (R06989, EC 5.5.1.1). Catalysed by muconate cycloisomerase: KJY40_13380.
(3) (S)-5-Oxo-2,5-dihydrofuran-2-acetate <=> 2-Oxo-2,3-dihydrofuran-5-acetate (R06990, EC 5.3.3.4). Catalysed by muconolactone D-isomerase: catC (KJY40_13385).
(4) 2-Oxo-2,3-dihydrofuran-5-acetate <=> 3-Oxoadipate. 2-Oxo-2,3-dihydrofuran-5-acetate + H2O <=> 3-Oxoadipate (R02991, EC 3.1.1.24). Catalysed by 3-oxoadipate enol-lactonase: pcaD (KJY40_07545), KJY40_08310.

## Reaction sequence 52
(1) 3-Methyl-2-oxobutanoic acid + Acetyl-CoA <=> alpha-Isopropylmalate. alpha-Isopropylmalate + CoA <=> Acetyl-CoA + 3-Methyl-2-oxobutanoic acid + H2O (R01213, EC 2.3.3.13). Catalysed by 2-isopropylmalate synthase: leuA (KJY40_24620).
(2) alpha-Isopropylmalate => (2R,3S)-3-Isopropylmalate. alpha-Isopropylmalate <=> 2-Isopropylmaleate + H2O (R03968, EC 4.2.1.33). Catalysed by 3-isopropylmalate/(R)-2-methylmalate dehydratase large subunit: leuC (KJY40_10845), leuC (KJY40_13465); 3-isopropylmalate/(R)-2-methylmalate dehydratase small subunit: leuD (KJY40_10850), leuD (KJY40_13460). Then: (2R,3S)-3-Isopropylmalate <=> 2-Isopropylmaleate + H2O (R04001, EC 4.2.1.33). Catalysed by 3-isopropylmalate/(R)-2-methylmalate dehydratase large subunit: leuC; 3-isopropylmalate/(R)-2-methylmalate dehydratase small subunit: leuD.
(3) (2R,3S)-3-Isopropylmalate <=> 4-Methyl-2-oxopentanoate. (2R,3S)-3-Isopropylmalate + NAD+ <=> (2S)-2-Isopropyl-3-oxosuccinate + NADH + H+ (R04426, EC 1.1.1.85). Catalysed by 3-isopropylmalate dehydrogenase: leuB (KJY40_10860), KJY40_22195, KJY40_22215. Then: 4-Methyl-2-oxopentanoate + CO2 <=> (2S)-2-Isopropyl-3-oxosuccinate (R01652). Non-enzymatic.

## Reaction sequence 53 (genes listed for only part of it)
(1) Acetyl-CoA <=> Malonyl-CoA. ATP + Acetyl-CoA + HCO3- <=> ADP + Orthophosphate + Malonyl-CoA (R00742, EC 6.4.1.2). Catalysed by acetyl-CoA carboxylase, biotin carboxylase subunit: accC (KJY40_04170); acetyl-CoA carboxylase carboxyl transferase subunit alpha: KJY40_06765; acetyl-CoA carboxylase carboxyl transferase subunit beta: accD (KJY40_10890); acetyl-CoA carboxylase biotin carboxyl carrier protein: KJY40_04175.
(2) Malonyl-CoA <=> Malonyl-[acyl-carrier protein]. Malonyl-CoA + Acyl-carrier protein <=> CoA + Malonyl-[acyl-carrier protein] (R01626, EC 2.3.1.39). Catalysed by [acyl-carrier-protein] S-malonyltransferase: fabD (KJY40_21710).
(3) From the substrate of step 1: Acetyl-CoA <=> Acetyl-[acyl-carrier protein]. Reaction R01624. No gene is listed for this step.
(4) Acetyl-[acyl-carrier protein] + Malonyl-[acyl-carrier protein] <=> Acetoacetyl-[acp]. Reaction R04355 (KJY40_03120, fabB, KJY40_03105, fabF), as in step 1 of reaction sequence 1.
- Alternative to steps 3-4: Acetyl-CoA + Malonyl-[acyl-carrier protein] <=> Acetoacetyl-[acp]. Acetyl-CoA + Malonyl-[acyl-carrier protein] <=> Acetoacetyl-[acp] + CoA + CO2 (R10707, EC 2.3.1.180). Catalysed by 3-oxoacyl-[acyl-carrier-protein] synthase III: KJY40_08975.

## Reaction sequence 54
(1) D-Glucose 1-phosphate <=> dTDP-glucose. dTTP + D-Glucose 1-phosphate <=> Diphosphate + dTDP-glucose (R02328, EC 2.7.7.24). Catalysed by glucose-1-phosphate thymidylyltransferase: rfbA (KJY40_04620), rfbA (KJY40_20985).
(2) dTDP-glucose <=> dTDP-4-oxo-6-deoxy-D-glucose. dTDP-glucose <=> dTDP-4-oxo-6-deoxy-D-glucose + H2O (R06513, EC 4.2.1.46). Catalysed by dTDP-glucose 4,6-dehydratase: rfbB (KJY40_04615), rfbB (KJY40_20995).
(3) dTDP-4-oxo-6-deoxy-D-glucose <=> dTDP-4-dehydro-beta-L-rhamnose (R06514, EC 5.1.3.13). Catalysed by dTDP-4-dehydrorhamnose 3,5-epimerase: rfbC (KJY40_02420), rfbC (KJY40_08915).
(4) dTDP-4-dehydro-beta-L-rhamnose <=> dTDP-L-rhamnose. dTDP-L-rhamnose + NADP+ <=> dTDP-4-dehydro-beta-L-rhamnose + NADPH + H+ (R02777, EC 1.1.1.133). Catalysed by dTDP-4-dehydrorhamnose reductase: rfbD (KJY40_20990), KJY40_26965.

## Reaction sequence 55
(1) Octanoyl-[acp] <=> [Lipoyl-carrier protein E2]-N6-octanoyl-L-lysine. Octanoyl-[acp] + Lipoyl-carrier protein E2 <=> [Lipoyl-carrier protein E2]-N6-octanoyl-L-lysine + Acyl-carrier protein (R12427, EC 2.3.1.181). Catalysed by lipoyl(octanoyl) transferase: lipB (KJY40_26570).
(2) [Lipoyl-carrier protein E2]-N6-octanoyl-L-lysine <=> Enzyme N6-(dihydrolipoyl)lysine. [Lipoyl-carrier protein E2]-N6-octanoyl-L-lysine + [Fe-S] cluster scaffold protein carrying a [4Fe-4S]2+ cluster + 2 S-Adenosyl-L-methionine + 2 Reduced [2Fe-2S] ferredoxin + 8 H+ <=> Enzyme N6-(dihydrolipoyl)lysine + [Fe-S] cluster scaffold protein + 2 Hydrogen sulfide + 4 Fe2+ + 2 L-Methionine + 2 5'-Deoxyadenosine + 2 Oxidized [2Fe-2S] ferredoxin (R12423, EC 2.8.1.8). Catalysed by lipoyl synthase: lipA (KJY40_26565).
(3) From the substrate of step 1: Octanoyl-[acp] <=> [Glycine cleavage system H]-N6-octanoyl-L-lysine. Octanoyl-[acp] + Glycine cleavage system H <=> [Glycine cleavage system H]-N6-octanoyl-L-lysine + Acyl-carrier protein (R12428, EC 2.3.1.181). Catalysed by lipoyl(octanoyl) transferase: lipB.
(4) [Glycine cleavage system H]-N6-octanoyl-L-lysine <=> Dihydrolipoylprotein. [Glycine cleavage system H]-N6-octanoyl-L-lysine + [Fe-S] cluster scaffold protein carrying a [4Fe-4S]2+ cluster + 2 S-Adenosyl-L-methionine + 2 Reduced [2Fe-2S] ferredoxin + 8 H+ <=> Dihydrolipoylprotein + [Fe-S] cluster scaffold protein + 2 Hydrogen sulfide + 4 Fe2+ + 2 L-Methionine + 2 5'-Deoxyadenosine + 2 Oxidized [2Fe-2S] ferredoxin (R12424, EC 2.8.1.8). Catalysed by lipoyl synthase: lipA.

## Reaction sequence 56
(1) Hydroxyproline <=> cis-4-Hydroxy-D-proline (R03296, EC 5.1.1.8). Catalysed by 4-hydroxyproline epimerase: KJY40_13325.
(2) cis-4-Hydroxy-D-proline <=> 1-Pyrroline-4-hydroxy-2-carboxylate. cis-4-Hydroxy-D-proline + Acceptor <=> 1-Pyrroline-4-hydroxy-2-carboxylate + Reduced acceptor (R11428, EC 1.5.99.-). Catalysed by D-hydroxyproline dehydrogenase: KJY40_13310.
(3) 1-Pyrroline-4-hydroxy-2-carboxylate <=> 2,5-Dioxopentanoate. 1-Pyrroline-4-hydroxy-2-carboxylate + H2O <=> 2,5-Dioxopentanoate + Ammonia (R02280, EC 3.5.4.22). Catalysed by 1-pyrroline-4-hydroxy-2-carboxylate deaminase: KJY40_13320.
(4) 2,5-Dioxopentanoate <=> 2-Oxoglutarate. 2,5-Dioxopentanoate + NADP+ + H2O <=> 2-Oxoglutarate + NADPH + H+ (R00264, EC 1.2.1.26, 1.2.1.3). Catalysed by aldehyde dehydrogenase (NAD+): KJY40_13070; 2,5-dioxopentanoate dehydrogenase: KJY40_13315, KJY40_16855, KJY40_17100.

## Reaction sequence 57
(1) GMP <=> Guanosine. GMP + H2O <=> Guanosine + Orthophosphate (R01227, EC 3.1.3.5, 3.1.3.-). Catalysed by 5'-nucleotidase: KJY40_20735; 5'/3'-nucleotidase: surE; GMP/IMP 5'-nucleotidase: yrfG.
(2) Guanosine <=> Guanine. Guanosine + Orthophosphate <=> Guanine + alpha-D-Ribose 1-phosphate (R02147, EC 2.4.2.1). Catalysed by purine-nucleoside/S-methyl-5'-thioadenosine phosphorylase / adenosine deaminase: pgeF; purine/pyrimidine-nucleoside phosphorylase: KJY40_20420.
(3) Guanine <=> Xanthine. Guanine + H2O <=> Xanthine + Ammonia (R01676, EC 3.5.4.3). Catalysed by guanine deaminase: guaD (KJY40_10330).
(4) Xanthine <=> Urate. Reaction R02103 (KJY40_12375, KJY40_12380, xdhA, xdhB, paoA), as in step 7 of reaction sequence 34.

## Reaction sequence 58
(1) 1,6-Anhydro-N-acetyl-beta-muramate <=> N-Acetylmuramic acid 6-phosphate. ATP + 1,6-Anhydro-N-acetyl-beta-muramate + H2O <=> ADP + N-Acetylmuramic acid 6-phosphate (R12755, EC 2.7.1.170). Catalysed by anhydro-N-acetylmuramic acid kinase: KJY40_27350.
(2) N-Acetylmuramic acid 6-phosphate <=> N-Acetylmuramate. N-Acetylmuramic acid 6-phosphate + H2O <=> N-Acetylmuramate + Orthophosphate (R11785, EC 3.1.3.105). Catalysed by N-acetyl-D-muramate 6-phosphate phosphatase: mupP (KJY40_21065).
(3) N-Acetylmuramate <=> N-Acetylmuramic acid alpha-1-phosphate. N-Acetylmuramate + ATP <=> N-Acetylmuramic acid alpha-1-phosphate + ADP (R11024, EC 2.7.1.221). Catalysed by N-acetylmuramate 1-kinase: KJY40_21970, KJY40_27500.
(4) N-Acetylmuramic acid alpha-1-phosphate <=> UDP-N-acetylmuramate. N-Acetylmuramic acid alpha-1-phosphate + UTP <=> UDP-N-acetylmuramate + Diphosphate (R11025, EC 2.7.7.99). Catalysed by N-acetyl-alpha-D-muramate 1-phosphate uridylyltransferase: KJY40_27495.

## Reaction sequence 59
(1) 3-Phospho-D-glycerate <=> 3-Phosphonooxypyruvate. 3-Phospho-D-glycerate + NAD+ <=> 3-Phosphonooxypyruvate + NADH + H+ (R01513, EC 1.1.1.95). Catalysed by D-3-phosphoglycerate dehydrogenase / 2-oxoglutarate reductase: serA (KJY40_28880).
(2) 3-Phosphonooxypyruvate <=> O-Phospho-L-serine. O-Phospho-L-serine + 2-Oxoglutarate <=> 3-Phosphonooxypyruvate + L-Glutamate (R04173, EC 2.6.1.52). Catalysed by phosphoserine aminotransferase: serC.
(3) O-Phospho-L-serine <=> L-Serine. O-Phospho-L-serine + H2O <=> L-Serine + Orthophosphate (R00582, EC 3.1.3.3). Catalysed by phosphoserine phosphatase: serB (KJY40_03530); phosphoserine / homoserine phosphotransferase: thrH.

## Reaction sequence 60
(1) Chorismate <=> Prephenate (R01715, EC 5.4.99.5). Catalysed by chorismate mutase: KJY40_18305; chorismate mutase / prephenate dehydratase: pheA (KJY40_21035).
(2) Prephenate <=> Phenylpyruvate. Prephenate <=> Phenylpyruvate + H2O + CO2 (R01373, EC 4.2.1.51, 4.2.1.91). Catalysed by cyclohexadienyl dehydratase: KJY40_19670; chorismate mutase / prephenate dehydratase: pheA.
(3) Phenylpyruvate <=> L-Phenylalanine. L-Phenylalanine + 2-Oxoglutarate <=> Phenylpyruvate + L-Glutamate (R00694, EC 2.6.1.1, 2.6.1.57, 2.6.1.9). Catalysed by aspartate aminotransferase: KJY40_08840; histidinol-phosphate aminotransferase: KJY40_05510, KJY40_21030; aromatic-amino-acid transaminase: KJY40_10750.

This pathway is Metabolic pathways - Pseudomonas fitomaticsae.
KEGG pathway pfit01100
